4_gapfilling_aucome (AuReMe/MeneVal): N10-formyl-tetrahydrofolate biosynthesis
Organism: an organism or community that the file does not name
8 reactions and 12 genes.

reaction | equation | compartment | EC | gene rule | PMID
5-FORMYL-THF-CYCLO-LIGASE-RXN: 5-Formyltetrahydrofolate cyclo-ligase (ADP-forming) | a (6S)-5-formyltetrahydrofolate + ATP => a 5,10-methenyltetrahydrofolate + ADP + phosphate | cytosol | - | c3493 | -
METHENYLTHFCYCLOHYDRO-RXN: 5,10-Methenyltetrahydrofolate 5-hydrolase(decyclizing) | a 5,10-methenyltetrahydrofolate + H2O <=> an N10-formyltetrahydrofolate + H+ | cytosol | - | c0645 | -
METHYLENETHFDEHYDROG-NADP-RXN: 5,10-methylenetetrahydrofolate:NADP+ oxidoreductase | a 5,10-methylenetetrahydrofolate + NADP+ <=> a 5,10-methenyltetrahydrofolate + NADPH | cytosol | - | c0645 | -
HOMOCYSMETB12-RXN: 5-methyltetrahydrofolate--homocysteine methyltransferase | L-homocysteine + a 5-methyltetrahydrofolate => L-methionine + a tetrahydrofolate | cytosol | - | (c4976) or (c4750) | -
GCVMULTI-RXN: Glycine cleavage system H protein | glycine + a tetrahydrofolate + NAD+ <=> a 5,10-methylenetetrahydrofolate + ammonium + CO2 + NADH | cytosol | - | (c3483) or (c3484) or (c3485) | -
GLYOHMETRANS-RXN: Serine hydroxymethyltransferase | L-serine + a tetrahydrofolate <=> a 5,10-methylenetetrahydrofolate + glycine + H2O | cytosol | - | c3073 | -
THYMIDYLATESYN-RXN: Thymidylate synthase | a 5,10-methylenetetrahydrofolate + dUMP => dTMP + a 7,8-dihydrofolate | cytosol | - | (c3422) or (c4795) | -
DIHYDROFOLATEREDUCT-RXN: Dihydrofolate reductase | a 7,8-dihydrofolate + NADPH + H+ => a tetrahydrofolate + NADP+ | cytosol | - | (c0058) or (c1998) | -